Path2Models BMID000000142148: Valine, leucine and isoleucine degradation
Organism: Shewanella putrefaciens (strain 200)
31 reactions and 25 genes.
The model assigns no subsystems; reactions are grouped by the KEGG pathway of their KEGG reaction, so a group may be only a fragment of its pathway. Arrows are two-way because the pipeline did not curate directions.

- acetoacetate + succinyl-CoA(5-) <=> acetoacetyl-CoA(4-) + succinate(2-) in the intracellular. succinyl-CoA:acetoacetate CoA-transferase (EC 2.8.3.5), encoded by Sput200_1737 or Sput200_1738. KEGG R00410.
- CoA + acetoacetyl-CoA(4-) <=> 2 acetyl-CoA(4-) in the intracellular. Acetyl-CoA:acetyl-CoA C-acetyltransferase (EC 2.3.1.16, 2.3.1.9), encoded by Sput200_1412. KEGG R00238.
- acetoacetate + acetyl-CoA(4-) <=> (3S)-3-hydroxy-3-methylglutaryl-CoA(5-) in the intracellular. (S)-3-hydroxy-3-methylglutaryl-CoA acetoacetate-lyase (acetyl-CoA-forming) (EC 4.1.3.4), encoded by Sput200_1739. KEGG R01360.
- H2O + 3-methylglutaconyl-CoA <=> (3S)-3-hydroxy-3-methylglutaryl-CoA(5-) in the intracellular. (S)-3-Hydroxy-3-methylglutaryl-CoA hydro-lyase (trans-3-methylglutaconyl-CoA-forming) (EC 4.2.1.18), encoded by Sput200_1741. KEGG R02085.
- H(+) + ADP + phosphate + 3-methylglutaconyl-CoA <=> ATP + 3-methylbut-2-enoyl-CoA + bicarbonate in the intracellular. 3-Methylcrotonoyl-CoA:carbon-dioxide ligase (ADP-forming) (EC 6.4.1.4), encoded by Sput200_1740 or Sput200_1742. KEGG R04138.
- H2O + 3-methylbut-2-enoyl-CoA <=> 3-hydroxyisovaleryl-CoA in the intracellular. 3-Hydroxyisopentyl-CoA hydro-lyase (EC 4.2.1.17), encoded by Sput200_0013 or Sput200_2483. KEGG R04137.
- H(+) + isovaleryl-CoA + FAD <=> H(+) + FADH2 + 3-methylbut-2-enoyl-CoA in the intracellular. 3-methylbutanoyl-CoA:(acceptor) 2,3-oxidoreductase (EC 1.3.8.4, 1.3.8.7, 1.3.99.10, 1.3.99.3), encoded by Sput200_1743. KEGG R04095.
- H2O + 2-methylbut-2-enoyl-CoA <=> (2S,3S)-3-hydroxy-2-methylbutanoyl-CoA(4-) in the intracellular. (2S,3S)-3-Hydroxy-2-methylbutanoyl-CoA hydro-liase (EC 4.2.1.17), encoded by Sput200_0013 or Sput200_2483. KEGG R04204.
- H(+) + NADH(2-) + 2-methylacetoacetyl-CoA(4-) <=> (2S,3S)-3-hydroxy-2-methylbutanoyl-CoA(4-) + NAD(+) in the intracellular. (2S,3S)-3-hydroxy-2-methylbutanoyl-CoA:NAD+ oxidoreductase (EC 1.1.1.178, 1.1.1.35), encoded by Sput200_0013 or Sput200_2483. KEGG R04203.
- H(+) + NADH(2-) + Enzyme N6-(lipoyl)lysine <=> dihydrolipoylprotein + NAD(+) in the intracellular. enzyme N6-(dihydrolipoyl)lysine:NAD+ oxidoreductase (EC 1.8.1.4), encoded by Sput200_3553 or Sput200_2293 or Sput200_2294 or Sput200_2104 or Sput200_2105 or Sput200_2106 or Sput200_3554 or Sput200_3555. KEGG R07618.
- dihydrolipoylprotein + 2-methylbutanoyl-CoA <=> CoA + [Dihydrolipoyllysine-residue (2-methylpropanoyl)transferase] S-(2-methylbutanoyl)dihydrolipoyllysine in the intracellular. (S)-2-methylbutanoyl-CoA:enzyme N6-(dihydrolipoyl)lysine S-(2-methylbutanoyl)transferase (EC 2.3.1.168), encoded by Sput200_2104 or Sput200_2105 or Sput200_2106 or Sput200_3553. KEGG R03174.
- H(+) + [Dihydrolipoyllysine-residue (2-methylpropanoyl)transferase] S-(2-methylbutanoyl)dihydrolipoyllysine + Thiamine diphosphate <=> 2-Methyl-1-hydroxybutyl-TPP + Enzyme N6-(lipoyl)lysine in the intracellular. R07604 (EC 1.2.4.4), encoded by Sput200_2105 or Sput200_2106 or Sput200_2104 or Sput200_3553. KEGG R07604.
- 2 H(+) + (S)-3-methyl-2-oxovalerate + Thiamine diphosphate <=> CO(2) + 2-Methyl-1-hydroxybutyl-TPP in the intracellular. R07603 (EC 1.2.4.4), encoded by Sput200_2105 or Sput200_2106 or Sput200_2104 or Sput200_3553. KEGG R07603.
- 2 H(+) + 3-methyl-2-oxobutanoate + Thiamine diphosphate <=> CO(2) + 2-Methyl-1-hydroxypropyl-TPP in the intracellular. R07599 (EC 1.2.4.4), encoded by Sput200_2105 or Sput200_2106. KEGG R07599.
- H(+) + [Dihydrolipoyllysine-residue (2-methylpropanoyl)transferase] S-(2-methylpropanoyl)dihydrolipoyllysine + Thiamine diphosphate <=> 2-Methyl-1-hydroxypropyl-TPP + Enzyme N6-(lipoyl)lysine in the intracellular. R07600 (EC 1.2.4.4), encoded by Sput200_2105 or Sput200_2106. KEGG R07600.
- H(+) + [Dihydrolipoyllysine-residue (2-methylpropanoyl)transferase] S-(3-methylbutanoyl)dihydrolipoyllysine + Thiamine diphosphate <=> 3-Methyl-1-hydroxybutyl-TPP + Enzyme N6-(lipoyl)lysine in the intracellular. R07602 (EC 1.2.4.4), encoded by Sput200_2105 or Sput200_2106. KEGG R07602.
- 2 H(+) + 4-methyl-2-oxopentanoate + Thiamine diphosphate <=> CO(2) + 3-Methyl-1-hydroxybutyl-TPP in the intracellular. R07601 (EC 1.2.4.4), encoded by Sput200_2105 or Sput200_2106. KEGG R07601.
- CoA + NAD(+) + (S)-methylmalonate semialdehyde <=> NADH(2-) + CO(2) + propionyl-CoA(4-) in the intracellular. (S)-Methylmalonate semialdehyde:NAD+ oxidoreductase (CoA-propanoylating) (EC 1.2.1.27), encoded by Sput200_1084 or Sput200_1413. KEGG R00935.
- H2O + (3R)-beta-leucine zwitterion + NAD(+) <=> H(+) + NADH(2-) + NH4(+) + 3-oxo-4-methylpentanoate in the intracellular. (3R)-beta-leucine:NAD+ oxidoreductase(deaminating) (EC 1.4.1.9), encoded by Sput200_2261. KEGG R03960.
- H(+) + NADH(2-) + NH4(+) + 4-methyl-2-oxopentanoate <=> L-leucine zwitterion + H2O + NAD(+) in the intracellular. L-leucine:NAD+ oxidoreductase (deaminating) (EC 1.4.1.9), encoded by Sput200_2261 or Sput200_3661. KEGG R01088.
- 4-methyl-2-oxopentanoate + L-glutamate <=> L-leucine zwitterion + 2-oxoglutarate in the intracellular. L-Leucine:2-oxoglutarate aminotransferase (EC 2.6.1.42, 2.6.1.6, 2.6.1.67), encoded by Sput200_3661 or Sput200_2261. KEGG R01090.
- 3-methyl-2-oxobutanoate + L-glutamate <=> L-valine zwitterion + 2-oxoglutarate in the intracellular. L-Valine:2-oxoglutarate aminotransferase (EC 2.6.1.42, 2.6.1.6), encoded by Sput200_3661 or Sput200_2119 or Sput200_2261. KEGG R01214.
- 2-oxoglutarate + L-isoleucine zwitterion <=> (S)-3-methyl-2-oxovalerate + L-glutamate in the intracellular. L-Isoleucine:2-oxoglutarate aminotransferase (EC 2.6.1.42, 2.6.1.67), encoded by Sput200_3661 or Sput200_2261. KEGG R02199.
- H2O + L-isoleucine zwitterion + dioxygen <=> NH4(+) + hydrogen peroxide + (S)-3-methyl-2-oxovalerate in the intracellular. L-Isoleucine:oxygen oxidoreductase (deaminating) (EC 1.4.3.2), encoded by Sput200_3661. KEGG R02197.
- H(+) + NADH(2-) + NH4(+) + 3-methyl-2-oxobutanoate <=> L-valine zwitterion + H2O + NAD(+) in the intracellular. L-Valine:NAD+ oxidoreductase(deaminating) (EC 1.4.1.23, 1.4.1.9), encoded by Sput200_2261 or Sput200_2119 or Sput200_3661. KEGG R01434.
- 3-hydroxy-2-isobutyrate + NAD(+) <=> H(+) + NADH(2-) + (S)-methylmalonate semialdehyde in the intracellular. 3-Hydroxy-2-methylpropanoate:NAD+ oxidoreductase (EC 1.1.1.31, 1.1.1.35), encoded by Sput200_0013 or Sput200_2483. KEGG R05066.
- H2O + NAD(+) + (S)-methylmalonate semialdehyde <=> 2 H(+) + NADH(2-) + methylmalonate(2-) in the intracellular. (S)-Methylmalonate semialdehyde:NAD+ oxidoreductase (EC 1.2.1.3), encoded by Sput200_0222. KEGG R03869.
- L-alanine zwitterion + (S)-methylmalonate semialdehyde <=> (S)-3-aminoisobutyric acid zwitterion + pyruvate in the intracellular. L-Alanine:3-oxopropanoate aminotransferase (EC 2.6.1.18), encoded by Sput200_1085. KEGG R04187.
- dihydrolipoylprotein + isobutyryl-CoA <=> CoA + [Dihydrolipoyllysine-residue (2-methylpropanoyl)transferase] S-(2-methylpropanoyl)dihydrolipoyllysine in the intracellular. 2-methylpropanoyl-CoA:enzyme N6-(dihydrolipoyl)lysine S-(2-methylpropanoyl)transferase (EC 2.3.1.168), encoded by Sput200_2104. KEGG R02662.
- dihydrolipoylprotein + isovaleryl-CoA <=> CoA + [Dihydrolipoyllysine-residue (2-methylpropanoyl)transferase] S-(3-methylbutanoyl)dihydrolipoyllysine in the intracellular. 3-methylbutanoyl-CoA:enzyme N6-(dihydrolipoyl)lysine S-(3-methylbutanoyl)transferase (EC 2.3.1.168), encoded by Sput200_2104. KEGG R04097.
- H2O + methacrylyl-CoA <=> (S)-3-hydroxyisobutyryl-CoA in the intracellular. (S)-3-Hydroxyisobutyryl-CoA hydro-lyase (EC 4.2.1.17), encoded by Sput200_0013 or Sput200_2483. KEGG R04224.

Genes: Sput200_3553, Sput200_2293, Sput200_2294, Sput200_2104, Sput200_2105, Sput200_2106, Sput200_3554, Sput200_3555, Sput200_1412, Sput200_1739, Sput200_1737, Sput200_1738, Sput200_2261, Sput200_1741, Sput200_1740, Sput200_1742, Sput200_0013, Sput200_2483, Sput200_1743, Sput200_3661, Sput200_2119, Sput200_0222, Sput200_1084, Sput200_1413, Sput200_1085